Pathway: Metabolic pathways - Citrobacter amalonaticus FDAARGOS_165 (part 8 of 10)
KEGG pathway caf01100
Organism: Citrobacter amalonaticus FDAARGOS_165 (Prokaryotes > Bacteria > Enterobacteria > Citrobacter)
Derived from the reference map by orthology, which does not show that the pathway is active here.
Only part of this genome's gene assignments is listed here.

Further reactions:
* Cob(I)yrinate a,c diamide <=> Adenosyl cobyrinate a,c diamide. Cob(I)yrinate a,c diamide + ATP <=> Adenosyl cobyrinate a,c diamide + Triphosphate (R05220, EC 2.5.1.17). Catalysed by cob(I)alamin adenosyltransferase: cobO.
* 1-(5'-Phosphoribosyl)-5-amino-4-imidazolecarboxamide <=> 5-Amino-4-imidazolecarboxyamide. 1-(5'-Phosphoribosyl)-5-amino-4-imidazolecarboxamide + Diphosphate <=> 5-Amino-4-imidazolecarboxyamide + 5-Phospho-alpha-D-ribose 1-diphosphate (R04378, EC 2.4.2.7). Catalysed by adenine phosphoribosyltransferase: AL524_20540.
* IMP <=> Inosine. ATP + Inosine <=> ADP + IMP (R01131, EC 2.7.1.73). Catalysed by inosine kinase: AL524_20500.
* Hypoxanthine <=> Adenine. Adenine + H2O <=> Hypoxanthine + Ammonia (R01244, EC 3.5.4.2). Catalysed by adenine deaminase: AL524_02815.
* Hypoxanthine <=> Deoxyinosine. Deoxyinosine + Orthophosphate <=> Hypoxanthine + 2-Deoxy-D-ribose 1-phosphate (R02748, EC 2.4.2.1). Catalysed by purine-nucleoside phosphorylase: AL524_10025; purine-nucleoside phosphorylase: deoD.
* IMP <=> Hypoxanthine. IMP + Diphosphate <=> Hypoxanthine + 5-Phospho-alpha-D-ribose 1-diphosphate (R01132, EC 2.4.2.8). Catalysed by hypoxanthine phosphoribosyltransferase: AL524_21790.
* IMP <=> GMP. IMP + Ammonia + NADP+ <=> GMP + NADPH + H+ (R01134, EC 1.7.1.7). Catalysed by GMP reductase: AL524_21945.
* Dimethylallyl diphosphate <=> tRNA containing 6-isopentenyladenosine. Dimethylallyl diphosphate + tRNA adenine <=> Diphosphate + tRNA containing 6-isopentenyladenosine (R01122, EC 2.5.1.75). Catalysed by tRNA dimethylallyltransferase: AL524_05875.
* 3-Methyl-2-oxobutanoic acid <=> L-Valine. L-Valine + Pyruvate <=> 3-Methyl-2-oxobutanoic acid + L-Alanine (R01215, EC 2.6.1.66). Catalysed by valine--pyruvate aminotransferase: AL524_02135; alanine-synthesizing transaminase: AL524_10670.
* 2-Oxobutanoate <=> Propanoyl-CoA. 2-Oxobutanoate + CoA <=> Propanoyl-CoA + Formate (R06987, EC 2.3.1.54). Catalysed by formate C-acetyltransferase: pflB.
* alpha-D-Glucose <=> D-Fructose (R00878, EC 5.3.1.5). Catalysed by xylose isomerase: xylA (AL524_02100).
* D-Fructose <=> D-Fructose 6-phosphate. ATP + D-Fructose <=> ADP + D-Fructose 6-phosphate (R00760, EC 2.7.1.4). Catalysed by fructokinase: AL524_21010.
* D-Fructose 1-phosphate <=> Glycerone phosphate. D-Fructose 1-phosphate <=> Glycerone phosphate + D-Glyceraldehyde (R02568, EC 4.1.2.13). Catalysed by fructose-bisphosphate aldolase, class II: AL524_03975, fba, AL524_22615; fructose-bisphosphate aldolase, class I: AL524_11530.
* D-Fructose 1-phosphate <=> D-Fructose 1,6-bisphosphate. ATP + D-Fructose 1-phosphate <=> ADP + D-Fructose 1,6-bisphosphate (R13203, EC 2.7.1.56). Catalysed by 1-phosphofructokinase: AL524_11245.
* D-Mannose <=> D-Mannose 6-phosphate. Protein N(pi)-phospho-L-histidine + D-Mannose <=> Protein histidine + D-Mannose 6-phosphate (R02630, EC 2.7.1.191). Catalysed by mannose PTS system EIIA component: AL524_22310; mannose PTS system EIIAB component: AL524_24970.
* D-Fructose <=> D-Fructose 1-phosphate. Protein N(pi)-phospho-L-histidine + D-Fructose <=> Protein histidine + D-Fructose 1-phosphate (R03232, EC 2.7.1.202). Catalysed by fructose PTS system EIIBC or EIIC component: AL524_11250.
* alpha-D-Glucose <=> beta-D-Glucose (R01602, EC 5.1.3.3). Catalysed by aldose 1-epimerase: AL524_03820, AL524_09415, galM.
* beta-D-Glucose <=> beta-D-Glucose 6-phosphate. ATP + beta-D-Glucose <=> ADP + beta-D-Glucose 6-phosphate (R01600, EC 2.7.1.2). Catalysed by glucokinase: AL524_10175.
* alpha-D-Glucose 6-phosphate <=> alpha-D-Glucose. Protein N(pi)-phospho-L-histidine + D-Glucose <=> Protein histidine + alpha-D-Glucose 6-phosphate (R02738, EC 2.7.1.199). Catalysed by glucose PTS system EIICB or EIICBA component: AL524_16845; maltose/glucose PTS system EIICB component: AL524_07925, AL524_10145, AL524_15700; glucose PTS system EIICBA or EIICB component: AL524_20340.
* CTP <=> CMP. CTP + H2O <=> CMP + Diphosphate (R00515, EC 3.6.1.65, 3.6.1.9, 3.6.1.-). Catalysed by nucleoside triphosphate diphosphatase: AL524_07885; nucleoside triphosphate pyrophosphatase: AL524_00500; (d)CTP diphosphatase: AL524_16450.
* CMP <=> Cytosine. CMP + H2O <=> Cytosine + D-Ribose 5-phosphate (R00510, EC 3.2.2.10). Catalysed by pyrimidine/purine-5'-nucleotide nucleosidase: AL524_07820.
* CMP <=> Cytidine. CMP + H2O <=> Cytidine + Orthophosphate (R00511, EC 3.1.3.5, 3.1.3.-). Catalysed by 5'-nucleotidase: AL524_19320; 5'/3'-nucleotidase: AL524_08050; pyrimidine 5'-nucleotidase: AL524_06870; 5'-nucleotidase / UDP-sugar diphosphatase: ushA.
* Cytidine <=> Uridine. Cytidine + H2O <=> Uridine + Ammonia (R01878, EC 3.5.4.5). Catalysed by cytidine deaminase: AL524_11345.
* Uridine <=> Uracil. Uridine + H2O <=> Uracil + D-Ribose (R01080, EC 3.2.2.3, 3.2.2.8). Catalysed by pyrimidine-specific ribonucleoside hydrolase: AL524_19415; non-specific riboncleoside hydrolase: AL524_22340.
* Uracil <=> Pseudouridine 5'-phosphate. Uracil + D-Ribose 5-phosphate <=> Pseudouridine 5'-phosphate + H2O (R01055, EC 4.2.1.70). Catalysed by pseudouridylate synthase: AL524_11260.
* Cytidine <=> Cytosine. Cytidine + H2O <=> Cytosine + D-Ribose (R02137, EC 3.2.2.8). Catalysed by pyrimidine-specific ribonucleoside hydrolase: AL524_19415; non-specific riboncleoside hydrolase: AL524_22340.
* Cytidine <=> Cytosine. Cytidine + Orthophosphate <=> Cytosine + alpha-D-Ribose 1-phosphate (R02296, EC 2.4.2.2). Catalysed by purine/pyrimidine-nucleoside phosphorylase: AL524_21020.
* CMP <=> Cytidine. ATP + Cytidine <=> ADP + CMP (R00513, EC 2.7.1.48). Catalysed by uridine kinase: AL524_11590.
* CMP <=> Cytidine. UTP + Cytidine <=> UDP + CMP (R00516). Catalysed by uridine kinase: AL524_11590.
* CMP <=> Cytidine. GTP + Cytidine <=> GDP + CMP (R00517, EC 2.7.1.48). Catalysed by uridine kinase: AL524_11590.
* CMP <=> Cytidine. dATP + Cytidine <=> dADP + CMP (R01548). Catalysed by uridine kinase: AL524_11590.
* CMP <=> Cytidine. dGTP + Cytidine <=> dGDP + CMP (R02091). Catalysed by uridine kinase: AL524_11590.
* CMP <=> Cytidine. dCTP + Cytidine <=> dCDP + CMP (R02371). Catalysed by uridine kinase: AL524_11590.
* CMP <=> Cytidine. dUTP + Cytidine <=> dUDP + CMP (R02372). Catalysed by uridine kinase: AL524_11590.
* CDP <=> CMP. ATP + CMP <=> ADP + CDP (R00512, EC 2.7.4.25). Catalysed by CMP/dCMP kinase: AL524_18045.
* dCTP <=> dCMP. dCTP + H2O <=> dCMP + Diphosphate (R01668, EC 3.6.1.65). Catalysed by (d)CTP diphosphatase: AL524_16450.
* dCTP <=> dUTP. dCTP + H2O <=> dUTP + Ammonia (R02325, EC 3.5.4.13). Catalysed by dCTP deaminase: AL524_11595.
* dUDP <=> dUMP. ATP + dUMP <=> ADP + dUDP (R02098, EC 2.7.4.9). Catalysed by dTMP kinase: AL524_16860.
* dUTP <=> UTP. UTP + Formate <=> dUTP + CO2 + H2O (R11635, EC 1.1.98.6). Catalysed by ribonucleoside-triphosphate reductase (formate): AL524_06205.
* CTP <=> dCTP. CTP + Formate <=> dCTP + CO2 + H2O (R11636, EC 1.1.98.6). Catalysed by ribonucleoside-triphosphate reductase (formate): AL524_06205.
* (S)-5-Amino-3-oxohexanoic acid <=> L-3-Aminobutyryl-CoA. (S)-5-Amino-3-oxohexanoic acid + Acetyl-CoA <=> L-3-Aminobutyryl-CoA + Acetoacetate (R10564, EC 2.3.1.247). Catalysed by 3-keto-5-aminohexanoate cleavage enzyme: AL524_19070.
* L-Serine <=> D-Serine (R00589, EC 5.1.1.10). Catalysed by amino-acid racemase: AL524_07580.
* D-Serine <=> Pyruvate. D-Serine <=> Pyruvate + Ammonia (R00221, EC 4.3.1.18). Catalysed by D-serine dehydratase: dsdA (AL524_02910).
* L-Serine <=> Dehydroalanine. L-Serine <=> Dehydroalanine + H2O (R00590, EC 4.3.1.17). Catalysed by L-serine dehydratase: AL524_07810, AL524_13525, AL524_23520.
* L-Serine <=> 5,10-Methylenetetrahydromethanopterin. L-Serine + 5,6,7,8-Tetrahydromethanopterin <=> 5,10-Methylenetetrahydromethanopterin + Glycine + H2O (R09099, EC 2.1.2.1). Catalysed by glycine hydroxymethyltransferase: AL524_09390.
* D-Glycerate <=> 2-Hydroxy-3-oxopropanoate. D-Glycerate + NAD+ <=> 2-Hydroxy-3-oxopropanoate + NADH + H+ (R01745, EC 1.1.1.60). Catalysed by 2-hydroxy-3-oxopropionate reductase: AL524_23620.
* D-Glycerate <=> 2-Hydroxy-3-oxopropanoate. D-Glycerate + NADP+ <=> 2-Hydroxy-3-oxopropanoate + NADPH + H+ (R01747, EC 1.1.1.60). Catalysed by 2-hydroxy-3-oxopropionate reductase: AL524_23620.
* Chitin <=> N-Acetyl-D-glucosamine. Chitin + H2O <=> N-Acetyl-D-glucosamine + Chitin (R01206, EC 3.2.1.14). Catalysed by chitinase: AL524_16495.
* Chitin <=> Chitobiose. Chitin + H2O <=> Chitobiose + Chitin (R02334, EC 3.2.1.14). Catalysed by chitinase: AL524_16495.
* Chitobiose <=> N-Acetyl-D-glucosamine. Chitobiose + H2O <=> 2 N-Acetyl-D-glucosamine (R00022, EC 3.2.1.52). Catalysed by beta-N-acetylhexosaminidase: AL524_16815.
* Uroporphyrinogen I <=> Coproporphyrinogen I. Uroporphyrinogen I <=> Coproporphyrinogen I + 4 CO2 (R04972, EC 4.1.1.37). Catalysed by uroporphyrinogen decarboxylase: AL524_04775.
* Heme <=> Heme O. Heme + H2O + trans,trans-Farnesyl diphosphate <=> Heme O + Diphosphate (R07411, EC 2.5.1.141). Catalysed by heme o synthase: AL524_20765.
* Hydroxyproline <=> L-1-Pyrroline-3-hydroxy-5-carboxylate. Hydroxyproline + NAD+ <=> L-1-Pyrroline-3-hydroxy-5-carboxylate + NADH + H+ (R03291, EC 1.5.1.2). Catalysed by pyrroline-5-carboxylate reductase: AL524_21045.
* Hydroxyproline <=> L-1-Pyrroline-3-hydroxy-5-carboxylate. Hydroxyproline + NADP+ <=> L-1-Pyrroline-3-hydroxy-5-carboxylate + NADPH + H+ (R03293, EC 1.5.1.2). Catalysed by pyrroline-5-carboxylate reductase: AL524_21045.
* alpha-D-Ribose 1-phosphate <=> D-Ribose 5-phosphate (R01057, EC 5.4.2.2, 5.4.2.7). Catalysed by phosphoglucomutase: AL524_19235; phosphopentomutase: deoB (AL524_06915).
* UMP <=> UTP. UTP + H2O <=> UMP + Diphosphate (R00662, EC 3.6.1.9, 3.6.1.-). Catalysed by nucleoside triphosphate diphosphatase: AL524_07885; nucleoside triphosphate pyrophosphatase: AL524_00500; UTP pyrophosphatase: AL524_23405.
* UMP <=> Uridine. UMP + H2O <=> Uridine + Orthophosphate (R00963, EC 3.1.3.5, 3.1.3.-). Catalysed by 5'-nucleotidase: AL524_19320; 5'/3'-nucleotidase: AL524_08050; pyrimidine 5'-nucleotidase: AL524_06870; 5'-nucleotidase / UDP-sugar diphosphatase: ushA.
* UMP <=> Uracil. UMP + Diphosphate <=> Uracil + 5-Phospho-alpha-D-ribose 1-diphosphate (R00966, EC 2.4.2.9). Catalysed by uracil phosphoribosyltransferase: AL524_09655.
* UMP <=> Uridine. UTP + Uridine <=> UDP + UMP (R00967). Catalysed by uridine kinase: AL524_11590.
* UMP <=> Uridine. GTP + Uridine <=> GDP + UMP (R00968, EC 2.7.1.48). Catalysed by uridine kinase: AL524_11590.
* UMP <=> Uridine. ITP + Uridine <=> IDP + UMP (R00970). Catalysed by uridine kinase: AL524_11590.
* UMP <=> Uridine. dGTP + Uridine <=> dGDP + UMP (R01880). Catalysed by uridine kinase: AL524_11590.
* UMP <=> Uridine. dTTP + Uridine <=> dTDP + UMP (R02097). Catalysed by uridine kinase: AL524_11590.
* UMP <=> Uridine. dCTP + Uridine <=> dCDP + UMP (R02327). Catalysed by uridine kinase: AL524_11590.
* UMP <=> Uridine. dUTP + Uridine <=> dUDP + UMP (R02332). Catalysed by uridine kinase: AL524_11590.
* UMP <=> Uracil. UMP + H2O <=> Uracil + D-Ribose 5-phosphate (R12955, EC 3.2.2.10). Catalysed by pyrimidine/purine-5'-nucleotide nucleosidase: AL524_07820.
* Riboflavin <=> FMN. FMN + H2O <=> Riboflavin + Orthophosphate (R00548, EC 3.1.3.102, 3.1.3.2). Catalysed by 4-phytase / acid phosphatase: AL524_16675; acid phosphatase (class B): aphA (AL524_05145); FMN hydrolase / 5-amino-6-(5-phospho-D-ribitylamino)uracil phosphatase: AL524_18380; FMN hydrolase / 5-amino-6-(5-phospho-D-ribitylamino)uracil phosphatase: AL524_03540.
* Thiamin diphosphate <=> Thiamin monophosphate. Thiamin diphosphate + H2O <=> Thiamin monophosphate + Orthophosphate (R00615, EC 3.6.1.-). Catalysed by ribosome biogenesis GTPase / thiamine phosphate phosphatase: AL524_05825.
* Thiamin diphosphate <=> Thiamin triphosphate. Thiamin diphosphate + ADP <=> Thiamin triphosphate + AMP (R11319, EC 2.7.4.3). Catalysed by adenylate kinase: AL524_20515.
* Inositol 1-phosphate <=> myo-Inositol. Inositol 1-phosphate + H2O <=> myo-Inositol + Orthophosphate (R01185, EC 3.1.3.25). Catalysed by myo-inositol-1(or 4)-monophosphatase: AL524_09470.
* Menaquinone <=> Menaquinol. Menaquinone + H+ + NADH <=> Menaquinol + NAD+ (R02964, EC 1.6.5.2). Catalysed by NAD(P)H dehydrogenase (quinone): AL524_17235; NAD(P)H dehydrogenase (quinone): AL524_06010.
* 4-Hydroxybenzoate <=> 3,4-Dihydroxybenzoate. 4-Hydroxybenzoate + Oxygen + NADPH + H+ <=> 3,4-Dihydroxybenzoate + NADP+ + H2O (R01298, EC 1.14.13.2). Catalysed by p-hydroxybenzoate 3-monooxygenase: pobA (AL524_06795).
* 2-Polyprenyl-6-methoxy-1,4-benzoquinone <=> 2-Polyprenyl-3-methyl-6-methoxy-1,4-benzoquinone. 2-Polyprenyl-6-methoxy-1,4-benzoquinone + S-Adenosyl-L-methionine <=> 2-Polyprenyl-3-methyl-6-methoxy-1,4-benzoquinone + S-Adenosyl-L-homocysteine (R08774). Catalysed by demethylmenaquinone methyltransferase / 2-methoxy-6-polyprenyl-1,4-benzoquinol methylase: AL524_03625.
* 2-Polyprenyl-3-methyl-6-methoxy-1,4-benzoquinone <=> 2-Polyprenyl-3-methyl-5-hydroxy-6-methoxy-1,4-benzoquinone. 2-Polyprenyl-3-methyl-6-methoxy-1,4-benzoquinone + Reduced acceptor + Oxygen <=> 2-Polyprenyl-3-methyl-5-hydroxy-6-methoxy-1,4-benzoquinone + Acceptor + H2O (R08775, EC 1.14.13.-). Catalysed by 3-demethoxyubiquinol 3-hydroxylase: AL524_19365.
* Links Ubiquinol and Ubiquinone. 2 Ubiquinol + Oxygen + 4 H+ <=> 2 Ubiquinone + 2 H2O + 4 H+ (R11325, EC 7.1.1.7). Catalysed by cytochrome bd ubiquinol oxidase subunit I: AL524_14560, AL524_14855, AL524_18965; cytochrome bd ubiquinol oxidase subunit II: cydB (AL524_14555), cydB (AL524_14850), cydB (AL524_18960).
* Links Ubiquinol and Ubiquinone. 2 Ubiquinol + Oxygen + 8 H+ <=> 2 Ubiquinone + 2 H2O + 8 H+ (R11335, EC 7.1.1.3). Catalysed by cytochrome o ubiquinol oxidase subunit II: AL524_20745; cytochrome o ubiquinol oxidase subunit I: AL524_20750.
* L-Homocysteine <=> L-Methionine. S-Methyl-L-methionine + L-Homocysteine <=> 2 L-Methionine (R11063, EC 2.1.1.10). Catalysed by homocysteine S-methyltransferase: AL524_21185.
* meso-2,6-Diaminoheptanedioate <=> UDP-N-acetylmuramoyl-L-alanyl-gamma-D-glutamyl-meso-2,6-diaminopimelate. ATP + UDP-N-acetylmuramoyl-L-alanyl-D-glutamate + meso-2,6-Diaminoheptanedioate <=> ADP + Orthophosphate + UDP-N-acetylmuramoyl-L-alanyl-gamma-D-glutamyl-meso-2,6-diaminopimelate (R02788, EC 6.3.2.13). Catalysed by UDP-N-acetylmuramoyl-L-alanyl-D-glutamate--2,6-diaminopimelate ligase: AL524_22035.
* UDP-N-acetylmuramoyl-L-alanyl-gamma-D-glutamyl-meso-2,6-diaminopimelate <=> UDP-N-acetylmuramoyl-L-alanyl-D-glutamyl-6-carboxy-L-lysyl-D-alanyl-D-alanine. ATP + UDP-N-acetylmuramoyl-L-alanyl-gamma-D-glutamyl-meso-2,6-diaminopimelate + D-Alanyl-D-alanine <=> ADP + Orthophosphate + UDP-N-acetylmuramoyl-L-alanyl-D-glutamyl-6-carboxy-L-lysyl-D-alanyl-D-alanine (R04617, EC 6.3.2.10). Catalysed by UDP-N-acetylmuramoyl-tripeptide--D-alanyl-D-alanine ligase: AL524_22030.
* UDP-N-acetylmuramoyl-L-alanyl-D-glutamyl-6-carboxy-L-lysyl-D-alanyl-D-alanine <=> Undecaprenyl-diphospho-N-acetylmuramoyl-L-alanyl-D-glutamyl-meso-2,6-diaminopimeloyl-D-alanyl-D-alanine. UDP-N-acetylmuramoyl-L-alanyl-D-glutamyl-6-carboxy-L-lysyl-D-alanyl-D-alanine + di-trans,poly-cis-Undecaprenyl phosphate <=> UMP + Undecaprenyl-diphospho-N-acetylmuramoyl-L-alanyl-D-glutamyl-meso-2,6-diaminopimeloyl-D-alanyl-D-alanine (R05630, EC 2.7.8.13). Catalysed by phospho-N-acetylmuramoyl-pentapeptide-transferase: AL524_22025.
* Undecaprenyl-diphospho-N-acetylmuramoyl-L-alanyl-D-glutamyl-meso-2,6-diaminopimeloyl-D-alanyl-D-alanine <=> Undecaprenyl-diphospho-N-acetylmuramoyl-(N-acetylglucosamine)-L-alanyl-D-glutamyl-meso-2,6-diaminopimeloyl-D-alanyl-D-alanine. Undecaprenyl-diphospho-N-acetylmuramoyl-L-alanyl-D-glutamyl-meso-2,6-diaminopimeloyl-D-alanyl-D-alanine + UDP-N-acetyl-alpha-D-glucosamine <=> Undecaprenyl-diphospho-N-acetylmuramoyl-(N-acetylglucosamine)-L-alanyl-D-glutamyl-meso-2,6-diaminopimeloyl-D-alanyl-D-alanine + UDP (R05032, EC 2.4.1.227). Catalysed by UDP-N-acetylglucosamine--N-acetylmuramyl-(pentapeptide) pyrophosphoryl-undecaprenol N-acetylglucosamine transferase: murG (AL524_22010).
* UDP-glucose <=> D-Glucose 1-phosphate. UDP-glucose + H2O <=> UMP + D-Glucose 1-phosphate (R00287, EC 3.6.1.9). Catalysed by nucleoside triphosphate diphosphatase: AL524_07885.
* Sucrose <=> D-Glucose + D-Fructose. Sucrose + H2O <=> D-Fructose + D-Glucose (R00801, EC 3.2.1.20). Catalysed by alpha-glucosidase: AL524_18495, AL524_20975.
* alpha,alpha-Trehalose <=> D-Glucose. alpha,alpha-Trehalose + H2O <=> 2 D-Glucose (R00010, EC 3.2.1.28). Catalysed by alpha,alpha-trehalase: treF (AL524_01825), treA (AL524_13755).
* UDP-glucose <=> alpha,alpha'-Trehalose 6-phosphate. UDP-glucose + alpha-D-Glucose 6-phosphate <=> UDP + alpha,alpha'-Trehalose 6-phosphate (R02737, EC 2.4.1.15). Catalysed by trehalose 6-phosphate synthase: AL524_13100.
* alpha,alpha'-Trehalose 6-phosphate <=> D-Glucose. H2O + alpha,alpha'-Trehalose 6-phosphate <=> D-Glucose + D-Glucose 6-phosphate (R00837, EC 3.2.1.93). Catalysed by trehalose-6-phosphate hydrolase: treC (AL524_06215).
* alpha,alpha'-Trehalose 6-phosphate <=> alpha,alpha-Trehalose. alpha,alpha'-Trehalose 6-phosphate + H2O <=> alpha,alpha-Trehalose + Orthophosphate (R02778, EC 3.1.3.12). Catalysed by trehalose 6-phosphate phosphatase: AL524_13095.
* UDP-glucose <=> Cellulose. UDP-glucose + Cellulose <=> UDP + Cellulose (R02889, EC 2.4.1.12). Catalysed by cellulose synthase (UDP-forming): bcsA (AL524_01910).
* Cellobiose <=> D-Glucose. Cellobiose + H2O <=> 2 D-Glucose (R00306, EC 3.2.1.21). Catalysed by beta-glucosidase: AL524_11430.
* Cellodextrin <=> Cellobiose. Cellodextrin + (n-2) H2O <=> (n-2) D-Glucose + Cellobiose (R02887, EC 3.2.1.21). Catalysed by beta-glucosidase: AL524_11430.
* beta-D-Glucoside <=> D-Glucose. beta-D-Glucoside + H2O <=> D-Glucose + ROH (R03527, EC 3.2.1.21). Catalysed by beta-glucosidase: AL524_11430.
* D-Glucarate <=> 5-Dehydro-4-deoxy-D-glucarate. D-Glucarate <=> 5-Dehydro-4-deoxy-D-glucarate + H2O (R02752, EC 4.2.1.40). Catalysed by glucarate dehydratase: gudD (AL524_07860).
* 5-Dehydro-4-deoxy-D-glucarate <=> 2-Hydroxy-3-oxopropanoate. 5-Dehydro-4-deoxy-D-glucarate <=> Pyruvate + 2-Hydroxy-3-oxopropanoate (R02754, EC 4.1.2.20). Catalysed by 2-dehydro-3-deoxyglucarate aldolase: AL524_23625.
* D-Glucarate <=> 2-Dehydro-3-deoxy-D-glucarate. D-Glucarate <=> 2-Dehydro-3-deoxy-D-glucarate + H2O (R08056, EC 4.2.1.40). Catalysed by glucarate dehydratase: gudD.
* 2-Dehydro-3-deoxy-L-arabinonate <=> 2,5-Dioxopentanoate. 2-Dehydro-3-deoxy-L-arabinonate <=> 2,5-Dioxopentanoate + H2O (R02278, EC 4.2.1.43). Catalysed by 2-keto-3-deoxy-L-arabinonate dehydratase: AL524_22380.
* 3-Dehydro-L-gulonate <=> 3-Dehydro-L-gulonate 6-phosphate. 3-Dehydro-L-gulonate + ATP <=> 3-Dehydro-L-gulonate 6-phosphate + ADP (R07127, EC 2.7.1.53). Catalysed by L-xylulokinase: AL524_04575.
* L-Xylulose <=> L-Xylulose 5-phosphate. ATP + L-Xylulose <=> ADP + L-Xylulose 5-phosphate (R01901, EC 2.7.1.53). Catalysed by L-xylulokinase: AL524_04575.
* L-Xylulose <=> L-Xylulose 1-phosphate. ATP + L-Xylulose <=> ADP + L-Xylulose 1-phosphate (R01902, EC 2.7.1.5). Catalysed by rhamnulokinase: AL524_04065.
* L-Xylulose 1-phosphate <=> Glycolaldehyde. L-Xylulose 1-phosphate <=> Glycerone phosphate + Glycolaldehyde (R01785, EC 4.1.2.19). Catalysed by rhamnulose-1-phosphate aldolase: AL524_04055.
* L-Arabinose <=> L-Ribulose (R01761, EC 5.3.1.4). Catalysed by L-arabinose isomerase: AL524_22145.
* O-Succinyl-L-homoserine <=> 2-Oxobutanoate. O-Succinyl-L-homoserine + H2O <=> 2-Oxobutanoate + Succinate + Ammonia (R00999, EC 2.5.1.48). Catalysed by cystathionine gamma-synthase: AL524_04430.
* O-Succinyl-L-homoserine <=> L-Homocysteine. O-Succinyl-L-homoserine + Hydrogen sulfide <=> L-Homocysteine + Succinate (R01288, EC 2.5.1.48). Catalysed by cystathionine gamma-synthase: AL524_04430.
* Toluate <=> cis-1,2-Dihydroxy-4-methylcyclohexa-3,5-diene-1-carboxylate. Toluate + Oxygen + NADPH + H+ <=> cis-1,2-Dihydroxy-4-methylcyclohexa-3,5-diene-1-carboxylate + NADP+ (R05291, EC 1.14.12.-). Catalysed by benzoate/toluate 1,2-dioxygenase subunit alpha: AL524_15070; benzoate/toluate 1,2-dioxygenase subunit beta: benB; benzoate/toluate 1,2-dioxygenase reductase component: AL524_15080.
* cis-1,2-Dihydroxy-4-methylcyclohexa-3,5-diene-1-carboxylate <=> 4-Methylcatechol. cis-1,2-Dihydroxy-4-methylcyclohexa-3,5-diene-1-carboxylate + NADP+ <=> 4-Methylcatechol + CO2 + NADPH + H+ (R05293, EC 1.3.1.67). Catalysed by dihydroxycyclohexadiene carboxylate dehydrogenase: AL524_15085.
* Indolepyruvate <=> Indole-3-acetaldehyde. Indolepyruvate <=> Indole-3-acetaldehyde + CO2 (R01974, EC 4.1.1.74). Catalysed by indolepyruvate decarboxylase: AL524_10160.
* 3-Oxoadipyl-CoA <=> 3-Oxoadipate. Succinyl-CoA + 3-Oxoadipate <=> Succinate + 3-Oxoadipyl-CoA (R02990, EC 2.8.3.6). Catalysed by 3-oxoadipate CoA-transferase, alpha subunit: AL524_14495; 3-oxoadipate CoA-transferase, beta subunit: AL524_14500.
* 3-Hydroxyanthranilate <=> Cinnavalininate. 2 3-Hydroxyanthranilate + 4 Oxygen <=> Cinnavalininate + 2 Superoxide + 2 Hydrogen peroxide + 2 H+ (R02670, EC 1.11.1.21, 1.11.1.6). Catalysed by catalase: AL524_16325; catalase-peroxidase: katG.
* Nicotinate D-ribonucleotide <=> Nicotinate. Nicotinate D-ribonucleotide + Diphosphate + ADP + Orthophosphate <=> Nicotinate + 5-Phospho-alpha-D-ribose 1-diphosphate + ATP + H2O + H+ (R01724, EC 6.3.4.21). Catalysed by nicotinate phosphoribosyltransferase: pncB (AL524_17940).
* Nicotinate <=> Nicotinamide. Nicotinamide + H2O <=> Nicotinate + Ammonia (R01268, EC 3.5.1.19). Catalysed by nicotinamidase/pyrazinamidase: AL524_16490.
* Nicotinate D-ribonucleotide <=> Deamino-NAD+. Deamino-NAD+ + H2O <=> AMP + Nicotinate D-ribonucleotide (R03004, EC 3.6.1.22, 3.6.1.9). Catalysed by NAD+ diphosphatase: AL524_04770; nucleoside triphosphate diphosphatase: AL524_07885.
* Nicotinate D-ribonucleotide <=> Nicotinate D-ribonucleoside. Nicotinate D-ribonucleotide + H2O <=> Nicotinate D-ribonucleoside + Orthophosphate (R03346, EC 3.1.3.5). Catalysed by 5'-nucleotidase: AL524_19320; 5'/3'-nucleotidase: AL524_08050; 5'-nucleotidase / UDP-sugar diphosphatase: ushA.
* Nicotinate D-ribonucleoside <=> Nicotinate. Nicotinate D-ribonucleoside + Orthophosphate <=> Nicotinate + alpha-D-Ribose 1-phosphate + H+ (R02295, EC 2.4.2.1). Catalysed by purine-nucleoside phosphorylase: AL524_10025; purine-nucleoside phosphorylase: deoD.
* NAD+ <=> NADP+. ATP + NAD+ <=> ADP + NADP+ (R00104, EC 2.7.1.23). Catalysed by NAD+ kinase: AL524_08725.
* NAD+ <=> NADP+. NADPH + NAD+ <=> NADP+ + NADH (R00112, EC 1.6.1.1). Catalysed by NAD(P) transhydrogenase: AL524_04585.
* NAD+ <=> Nicotinamide. NAD+ + Histone N6-acetyl-L-lysine + H2O <=> Nicotinamide + Histone-L-lysine + O-Acetyl-ADP-ribose + H+ (R10633, EC 2.3.1.286). Catalysed by NAD-dependent protein deacetylase/lipoamidase: AL524_16735.
* NAD+ <=> Nicotinamide. NAD+ + Protein N6-acetyl-L-lysine + H2O <=> Nicotinamide + Protein lysine + O-Acetyl-ADP-ribose + H+ (R10634, EC 2.3.1.286). Catalysed by NAD-dependent protein deacetylase/lipoamidase: AL524_16735.
* NAD+ <=> NADP+. NADPH + NAD+ + H+ <=> NADP+ + NADH + H+ (R13176, EC 7.1.1.1). Catalysed by proton-translocating NAD(P)+ transhydrogenase subunit alpha: pntA (AL524_15635); proton-translocating NAD(P)+ transhydrogenase subunit beta: AL524_15630.
* dGDP <=> dGTP. dGTP + Pyruvate <=> dGDP + Phosphoenolpyruvate (R01858, EC 2.7.1.40). Catalysed by pyruvate kinase: pyk, AL524_16045.
* dGDP <=> dGMP. ATP + dGMP <=> ADP + dGDP (R02090, EC 2.7.4.8). Catalysed by guanylate kinase: AL524_02460.
* dCDP <=> dCMP. ATP + dCMP <=> ADP + dCDP (R01665, EC 2.7.4.25). Catalysed by CMP/dCMP kinase: AL524_18045.
* 2-(alpha-D-Mannosyl)-3-phosphoglycerate <=> 2-O-(alpha-D-Mannosyl)-D-glycerate. 2-(alpha-D-Mannosyl)-3-phosphoglycerate + H2O <=> 2-O-(alpha-D-Mannosyl)-D-glycerate + Orthophosphate (R05790, EC 3.1.3.70). Catalysed by mannosyl-3-phosphoglycerate phosphatase: AL524_12780.
* L-Galactonate <=> D-Tagaturonate. L-Galactonate + NAD+ <=> D-Tagaturonate + NADH + H+ (R12146, EC 1.1.1.414). Catalysed by L-galactonate 5-dehydrogenase: AL524_06760.
* L-Alanine <=> D-Alanine (R00401, EC 5.1.1.1). Catalysed by alanine racemase: alr (AL524_05135), alr (AL524_13720).
* (1R,6S)-1,6-Dihydroxycyclohexa-2,4-diene-1-carboxylate <=> Benzoate. Benzoate + NADPH + H+ + Oxygen <=> (1R,6S)-1,6-Dihydroxycyclohexa-2,4-diene-1-carboxylate + NADP+ (R05622, EC 1.14.12.10). Catalysed by benzoate/toluate 1,2-dioxygenase subunit alpha: AL524_15070; benzoate/toluate 1,2-dioxygenase subunit beta: benB; benzoate/toluate 1,2-dioxygenase reductase component: AL524_15080.
* Formate <=> CO2. Formate + NAD+ <=> H+ + CO2 + NADH (R00519, EC 1.17.1.9). Catalysed by formate dehydrogenase major subunit: fdnG (AL524_03920); formate dehydrogenase iron-sulfur subunit: fdxH (AL524_03915).
* L-Citrulline <=> L-Arginine. L-Arginine + H2O <=> L-Citrulline + Ammonia (R00552, EC 3.5.3.6). Catalysed by arginine deiminase: arcA (AL524_06290).
* L-Arginine <=> D-Arginine (R00567, EC 5.1.1.10). Catalysed by amino-acid racemase: AL524_07580.
* Indole <=> L-Tryptophan. L-Tryptophan + H2O <=> Indole + Pyruvate + Ammonia (R00673, EC 4.1.99.1). Catalysed by tryptophanase: tnaA (AL524_03030).
* Indole <=> L-Tryptophan. L-Serine + Indole <=> L-Tryptophan + H2O (R00674, EC 4.2.1.20). Catalysed by tryptophan synthase alpha chain: AL524_14155; tryptophan synthase beta chain: trpB.
* 3-Dehydroshikimate <=> Shikimate. Shikimate + NAD+ <=> 3-Dehydroshikimate + NADH + H+ (R06847, EC 1.1.1.282). Catalysed by quinate/shikimate dehydrogenase: AL524_16140.
* Pyridoxal phosphate <=> Pyridoxamine phosphate. Pyridoxamine phosphate + H2O + Oxygen <=> Pyridoxal phosphate + Ammonia + Hydrogen peroxide (R00277, EC 1.4.3.5). Catalysed by pyridoxamine 5'-phosphate oxidase: pdxH.
* Pyridoxamine phosphate <=> Pyridoxamine. ATP + Pyridoxamine <=> ADP + Pyridoxamine phosphate (R02493, EC 2.7.1.35). Catalysed by pyridoxine kinase: pdxK, AL524_15780.
* D-Glucono-1,5-lactone <=> D-Glucose. D-Glucose + Ubiquinone <=> D-Glucono-1,5-lactone + Ubiquinol (R06620, EC 1.1.5.2). Catalysed by quinoprotein glucose dehydrogenase: AL524_21795.
* D-Gluconic acid <=> 6-Phospho-D-gluconate. ATP + D-Gluconic acid <=> ADP + 6-Phospho-D-gluconate (R01737, EC 2.7.1.12). Catalysed by gluconokinase: AL524_01340, idnK (AL524_06390).
* 2-Dehydro-3-deoxy-D-gluconate <=> (4S)-4,6-Dihydroxy-2,5-dioxohexanoate. 2-Dehydro-3-deoxy-D-gluconate + NAD+ <=> (4S)-4,6-Dihydroxy-2,5-dioxohexanoate + NADH + H+ (R01542, EC 1.1.1.127). Catalysed by 2-dehydro-3-deoxy-D-gluconate 5-dehydrogenase: kduD (AL524_07570), kduD (AL524_16305).
* O-Phospho-L-serine <=> L-Cysteine. O-Phospho-L-serine + Hydrogen sulfide <=> L-Cysteine + Orthophosphate (R07274, EC 2.5.1.47). Catalysed by cysteine synthase: cysK, AL524_20670.
* Thiamine <=> Thiamin monophosphate. ATP + Thiamine <=> ADP + Thiamin monophosphate (R02134, EC 2.7.1.89). Catalysed by thiamine kinase: AL524_16820.
* Thymine <=> Thymidine. Thymidine + Orthophosphate <=> Thymine + 2-Deoxy-D-ribose 1-phosphate (R01570, EC 2.4.2.2, 2.4.2.4). Catalysed by thymidine phosphorylase: deoA (AL524_06910); purine/pyrimidine-nucleoside phosphorylase: AL524_21020.
* Thymidine <=> dTMP. ATP + Thymidine <=> ADP + dTMP (R01567, EC 2.7.1.21). Catalysed by thymidine kinase: AL524_14040.
* dTTP <=> dTMP. dTTP + H2O <=> dTMP + Diphosphate (R11323, EC 3.6.1.9, 3.6.1.-). Catalysed by nucleoside triphosphate diphosphatase: AL524_07885; nucleoside triphosphate pyrophosphatase: AL524_00500.
* dTMP <=> Thymine. dTMP + H2O <=> Thymine + 2-Deoxy-D-ribose 1-phosphate (R12956, EC 3.2.2.10). Catalysed by pyrimidine/purine-5'-nucleotide nucleosidase: AL524_07820.
* Thymidine <=> dTMP. dTMP + H2O <=> Thymidine + Orthophosphate (R01569, EC 3.1.3.5, 3.1.3.89, 3.1.3.-). Catalysed by 5'-nucleotidase: AL524_19320; 5'/3'-nucleotidase: AL524_08050; 5'-nucleotidase: AL524_07455; 5'-deoxynucleotidase: AL524_10665; pyrimidine 5'-nucleotidase: AL524_06870; 5'-nucleotidase / UDP-sugar diphosphatase: ushA.
